One subsystem of 1262741.0 (lanl/friendlyNets), a genome-scale metabolic model of Bacteroides sp. CAG:530: 14 reactions and 13 genes.
The model file names no subsystems; reactions are grouped by the subsystem or pathway that their identifiers have in BiGG, VMH, KEGG or MetaCyc, so a group may be only a fragment of its pathway.

reaction | equation | compartment | EC | gene rule | PMID
chorismate:L-glutamine aminotransferase | L-Glutamine + Chorismate ⇌ L-Glutamate + ADC | cytosol | 2.6.1.85 | CDA75408.1 or CDA75650.1 | -
7,8-dihydropteroate:L-glutamate ligase (ADP-forming) | ATP + L-Glutamate + Dihydropteroate → ADP + Phosphate + H+ + Dihydrofolate | cytosol | 6.3.2.12, 6.3.2.17 | CDA77236.1 and CDA77236.1 | -
Tetrahydrofolate:L-glutamate gamma-ligase (ADP-forming) | ATP + L-Glutamate + Tetrahydrofolate → THF-L-glutamate + ADP + Phosphate + H+ | cytosol | 6.3.2.17 | CDA77236.1 | -
4-amino-4-deoxychorismate pyruvate-lyase | ADC → Pyruvate + H+ + ABEE | cytosol | 4.1.3.38 | CDA75409.1 | -
2-amino-4-hydroxy-6-hydroxymethyl-7,8-dihydropteridine-diphosphate:4-aminobenzoate 2-amino-4-hydroxydihydropteridine-6-methenyltransferase | ABEE + 2-Amino-4-hydroxy-6-hydroxymethyl-7-8-dihydropteridinediphosphate → PPi + H+ + Dihydropteroate | cytosol | 2.5.1.15 | CDA76051.1 or CDA78005.1 | -
2-amino-4-hydroxy-6-hydroxymethyl-7,8-dihydropteridine:4-aminobenzoate 2-amino-4-hydroxydihydropteridine-6-methenyltransferase | ABEE + 6-hydroxymethyl dihydropterin ⇌ H2O + Dihydropteroate | cytosol | 2.5.1.15 | CDA76051.1 or CDA78005.1 | -
GTP 8,9-hydrolase | H2O + GTP → Formamidopyrimidine nucleoside triphosphate | cytosol | 3.5.4.16 | CDA76764.1 | -
formamidopyrimidine nucleoside triphosphate amidohydrolase | Formamidopyrimidine nucleoside triphosphate + H2O ⇌ 2,5-Diaminopyrimidine nucleoside triphosphate + Formate + H+ | cytosol | 3.5.4.16 | CDA76764.1 | -
2,5-Diaminopyrimidine nucleoside triphosphate mutase | 2,5-Diaminopyrimidine nucleoside triphosphate ⇌ 2,5-Diamino-6-(5'-triphosphoryl-3',4'-trihydroxy-2'-oxopentyl)- amino-4-oxopyrimidine | cytosol | 3.5.4.16 | CDA76764.1 | -
2-Amino-4-hydroxy-6-(erythro-1,2,3-trihydroxypropyl) dihydropteridine triphosphate hydrolase | 2,5-Diamino-6-(5'-triphosphoryl-3',4'-trihydroxy-2'-oxopentyl)- amino-4-oxopyrimidine → 7,8-Dihydroneopterin 3'-triphosphate + H2O | cytosol | 3.5.4.16 | CDA75108.1 or CDA76764.1 | -
2-Amino-4-hydroxy-6-(erythro-1,2,3-trihydroxypropyl) dihydropteridine triphosphate phosphohydrolase (alkaline optimum) | 3 H2O + 7,8-Dihydroneopterin 3'-triphosphate → 3 Phosphate + 3 H+ + Dihydroneopterin | cytosol | 3.1.3.1 | CDA74917.1 or CDA74763.1 or CDA75341.1 | -
2-amino-4-hydroxy-6-(D-erythro-1,2,3-trihydroxypropyl)-7,8-dihydropteridine glycolaldehyde-lyase | Dihydroneopterin ⇌ Glycolaldehyde + 6-hydroxymethyl dihydropterin | cytosol | 4.1.2.25 | CDA75808.1 | -
ATP:2-amino-4-hydroxy-6-hydroxymethyl-7,8-dihydropteridine 6'-pyrophosphotransferase | ATP + 6-hydroxymethyl dihydropterin → AMP + H+ + 2-Amino-4-hydroxy-6-hydroxymethyl-7-8-dihydropteridinediphosphate | cytosol | 2.7.6.3 | CDA78005.1 | -
7-aminomethyl-7-carbaguanine:NADP+ oxidoreductase | Base Q + 2 NADP ⇌ 7-Cyano-7-deazaguanine + 2 NADPH + 3 H+ | cytosol | 1.7.1.13 | CDA75689.1 | -

Genes: CDA76051.1, CDA78005.1, CDA75808.1, CDA75108.1, CDA76764.1, CDA74917.1, CDA74763.1, CDA75341.1, CDA75409.1, CDA75408.1, CDA75650.1, CDA77236.1, CDA75689.1

Subsystem: Folate biosynthesis